Fructose and mannose metabolism in an organism or community that the file does not name
Subsystem of Automatic model generated with PRIAM (SantosRAC/UNICAMP_RACSMaster), a genome-scale metabolic model of an organism or community that the file does not name. It holds 7 reactions and 7 genes.
The model file names no subsystems; reactions are grouped by the subsystem or pathway that their identifiers have in BiGG, VMH, KEGG or MetaCyc, so a group may be only a fragment of its pathway.

- L-Fuculose 1-phosphate <=> (S)-Lactaldehyde + Glycerone phosphate in the UNK_COMP. L-Fuculose-1-phosphate lactaldehyde-lyase, encoded by evm_model_KI545851_1_417.
- D-Sorbitol + NAD+ => D-Fructose + NADH + H+ in the UNK_COMP. D-Glucitol:NAD+ 2-oxidoreductase, encoded by evm_model_KI545851_1_438.
- Mannitol + NADP+ <=> D-Fructose + NADPH + H+ in the UNK_COMP. D-Mannitol:NAD+ 2-oxidoreductase, encoded by evm_model_KI545860_1_136.
- beta-D-Fructose 2,6-bisphosphate + H2O => Orthophosphate + beta-D-Fructose 6-phosphate in the UNK_COMP. 3.1.3.46-RXN, encoded by evm_model_KI545891_1_191. KEGG R02731.
- D-Mannose 6-phosphate <=> beta-D-Fructose 6-phosphate in the UNK_COMP. D-mannose-6-phosphate aldose-ketose-isomerase, encoded by evm_model_KI545868_1_24. KEGG R01819.
- D-Mannose 6-phosphate <=> D-Mannose 1-phosphate in the UNK_COMP. D-Mannose 6-phosphate 1,6-phosphomutase, encoded by evm_model_KI545857_1_8. KEGG R01818.
- GTP + D-Mannose 1-phosphate <=> Diphosphate + GDP-mannose in the UNK_COMP. GTP:alpha-D-mannose-1-phosphate guanylyltransferase, encoded by evm_model_KI545892_1_119. KEGG R00885.